Microbial metabolism in diverse environments - Calothrix sp. PCC 7507 (part 2 of 2)
KEGG pathway calo01120
Organism: Calothrix sp. PCC 7507 (Prokaryotes > Bacteria > Cyanobacteriota > Calothrix)
Derived from the reference map by orthology, which does not show that the pathway is active here.

Further reactions:
* L-Glutamate <=> 2-Oxoglutarate. L-Glutamate + NAD+ + H2O <=> 2-Oxoglutarate + Ammonia + NADH + H+ (R00243, EC 1.4.1.3). Catalysed by glutamate dehydrogenase (NAD(P)+): Cal7507_5008.
* 2-Oxoglutarate <=> Succinyl-CoA. 2-Oxoglutarate + CoA + NAD+ <=> Succinyl-CoA + CO2 + NADH + H+ (R08549, EC 1.2.1.105). Catalysed by dihydrolipoyl dehydrogenase: Cal7507_5463.
* 4-Aminobutanoate <=> Succinate semialdehyde. 4-Aminobutanoate + 2-Oxoglutarate <=> Succinate semialdehyde + L-Glutamate (R01648, EC 2.6.1.19). Catalysed by 4-aminobutyrate aminotransferase: Cal7507_1105.
* L-Glutamate <=> L-Glutamyl-tRNA(Glu). tRNA(Glu) + L-Glutamate + ATP <=> L-Glutamyl-tRNA(Glu) + Diphosphate + AMP (R05578, EC 6.1.1.17). Catalysed by glutamyl-tRNA synthetase: Cal7507_5949.
* L-Glutamyl-tRNA(Glu) <=> (S)-4-Amino-5-oxopentanoate. L-Glutamyl-tRNA(Glu) + NADPH + H+ <=> (S)-4-Amino-5-oxopentanoate + tRNA(Glu) + NADP+ (R04109, EC 1.2.1.70). Catalysed by glutamyl-tRNA reductase: Cal7507_1914.
* (S)-4-Amino-5-oxopentanoate <=> 5-Aminolevulinate. 5-Aminolevulinate <=> (S)-4-Amino-5-oxopentanoate (R02272, EC 5.4.3.8). Catalysed by glutamate-1-semialdehyde 2,1-aminomutase: Cal7507_4428.
* 5-Aminolevulinate <=> Porphobilinogen. 2 5-Aminolevulinate <=> Porphobilinogen + 2 H2O (R00036, EC 4.2.1.24). Catalysed by porphobilinogen synthase: Cal7507_0923.
* Porphobilinogen <=> Hydroxymethylbilane. 4 Porphobilinogen + H2O <=> Hydroxymethylbilane + 4 Ammonia (R00084, EC 2.5.1.61). Catalysed by hydroxymethylbilane synthase: Cal7507_4297.
* Hydroxymethylbilane <=> Uroporphyrinogen III. Hydroxymethylbilane <=> Uroporphyrinogen III + H2O (R03165, EC 4.2.1.75). Catalysed by uroporphyrinogen III methyltransferase / synthase: Cal7507_3994.
* Uroporphyrinogen III <=> Precorrin 2. 2 S-Adenosyl-L-methionine + Uroporphyrinogen III <=> 2 S-Adenosyl-L-homocysteine + Precorrin 2 (R03194, EC 2.1.1.107). Catalysed by uroporphyrin-III C-methyltransferase: Cal7507_3683; uroporphyrinogen III methyltransferase / synthase: Cal7507_3994.
* 3-Phospho-D-glycerate <=> 3-Phosphonooxypyruvate. 3-Phospho-D-glycerate + NAD+ <=> 3-Phosphonooxypyruvate + NADH + H+ (R01513, EC 1.1.1.95). Catalysed by D-3-phosphoglycerate dehydrogenase / 2-oxoglutarate reductase: Cal7507_3869.
* D-Fructose 6-phosphate <=> D-Erythrose 4-phosphate. D-Fructose 6-phosphate + Orthophosphate <=> Acetyl phosphate + D-Erythrose 4-phosphate + H2O (R00761, EC 4.1.2.22). Catalysed by xylulose-5-phosphate/fructose-6-phosphate phosphoketolase: Cal7507_2843.
* D-Ribose 5-phosphate <=> 5-Phospho-alpha-D-ribose 1-diphosphate. ATP + D-Ribose 5-phosphate <=> AMP + 5-Phospho-alpha-D-ribose 1-diphosphate (R01049, EC 2.7.6.1). Catalysed by ribose-phosphate pyrophosphokinase: Cal7507_1994.
* L-Serine <=> O-Acetyl-L-serine. L-Serine + Acetyl-CoA <=> O-Acetyl-L-serine + CoA (R00586, EC 2.3.1.30). Catalysed by serine O-acetyltransferase: Cal7507_0059, Cal7507_1382, Cal7507_2260, Cal7507_3238, Cal7507_5318.
* Hydrogen sulfide + O-Acetyl-L-serine <=> Acetate + L-Cysteine. O-Acetyl-L-serine + Hydrogen sulfide <=> L-Cysteine + Acetate (R00897, EC 2.5.1.47). Catalysed by cysteine synthase: Cal7507_0165, Cal7507_1380, Cal7507_2361, Cal7507_3752.
* L-Serine <=> 5,10-Methylenetetrahydromethanopterin. L-Serine + 5,6,7,8-Tetrahydromethanopterin <=> 5,10-Methylenetetrahydromethanopterin + Glycine + H2O (R09099, EC 2.1.2.1). Catalysed by glycine hydroxymethyltransferase: Cal7507_3782.
* 2-Phospho-D-glycerate <=> 3-Phospho-D-glycerate (R01518, EC 5.4.2.12). Catalysed by 2,3-bisphosphoglycerate-independent phosphoglycerate mutase: Cal7507_3482.
* alpha-D-Glucose 6-phosphate <=> beta-D-Fructose 6-phosphate (R02740, EC 5.3.1.9). Catalysed by glucose-6-phosphate isomerase: Cal7507_0802.
* 4-Hydroxybenzoate <=> Phenol. 4-Hydroxybenzoate <=> Phenol + CO2 (R01238, EC 4.1.1.61). Catalysed by flavin prenyltransferase: Cal7507_3027.
* S-(Hydroxymethyl)glutathione <=> S-Formylglutathione. S-(Hydroxymethyl)glutathione + NAD+ <=> S-Formylglutathione + NADH + H+ (R06983, EC 1.1.1.284). Catalysed by S-(hydroxymethyl)glutathione dehydrogenase / alcohol dehydrogenase: Cal7507_2793.
* S-Formylglutathione <=> Formate. S-Formylglutathione + H2O <=> Formate + Glutathione (R00527, EC 3.1.2.12). Catalysed by S-formylglutathione hydrolase: Cal7507_2794.
* D-Gluconic acid <=> 6-Phospho-D-gluconate. ATP + D-Gluconic acid <=> ADP + 6-Phospho-D-gluconate (R01737, EC 2.7.1.12). Catalysed by gluconokinase: Cal7507_2484.
* L-Aspartate 4-semialdehyde <=> (2S,4S)-4-Hydroxy-2,3,4,5-tetrahydrodipicolinate. L-Aspartate 4-semialdehyde + Pyruvate <=> (2S,4S)-4-Hydroxy-2,3,4,5-tetrahydrodipicolinate + H2O (R10147, EC 4.3.3.7). Catalysed by 4-hydroxy-tetrahydrodipicolinate synthase: Cal7507_4845.
* Ammonia <=> L-Glutamine. ATP + L-Glutamate + Ammonia <=> ADP + Orthophosphate + L-Glutamine (R00253, EC 6.3.1.2). Catalysed by glutamine synthetase: Cal7507_1039, Cal7507_5608.
* Urate <=> 5-Hydroxyisourate. Urate + NADH + H+ + Oxygen <=> 5-Hydroxyisourate + NAD+ + H2O (R09514, EC 1.14.13.113). Catalysed by FAD-dependent urate hydroxylase: Cal7507_5861.
* Acrylic acid <=> Acrylamide. Acrylic acid + Ammonia <=> Acrylamide + H2O (R05551, EC 3.5.1.4). Catalysed by amidase: Cal7507_1830, Cal7507_3265.
* Sulfate <=> Adenylyl sulfate. ADP + Sulfate <=> Orthophosphate + Adenylyl sulfate (R00530, EC 2.7.7.5). Catalysed by sulfate adenylyltransferase (ADP) / ATP adenylyltransferase: Cal7507_4215.
* 3'-Phosphoadenylyl sulfate <=> Adenylyl sulfate. 3'-Phosphoadenylyl sulfate + H2O <=> Adenylyl sulfate + Orthophosphate (R00508, EC 3.1.3.7). Catalysed by 3'(2'), 5'-bisphosphate nucleotidase: Cal7507_3177.
* Nitrogen <=> Ammonia. 16 ATP + Nitrogen + 8 Reduced ferredoxin + 8 H+ + 16 H2O <=> 16 Orthophosphate + 16 ADP + 8 Oxidized ferredoxin + 2 Ammonia + Hydrogen (R05185, EC 1.18.6.1). Catalysed by nitrogenase molybdenum-iron protein alpha chain: Cal7507_0083; nitrogenase iron protein NifH: Cal7507_0082, Cal7507_5523; nitrogenase molybdenum-iron protein beta chain: Cal7507_0113.
* Thiosulfate <=> Sulfite. Thiosulfate + Cyanide ion <=> Sulfite + Thiocyanate (R01931, EC 2.8.1.1). Catalysed by thiosulfate/3-mercaptopyruvate sulfurtransferase: Cal7507_1765, Cal7507_4785, Cal7507_5099.
* D-Glucose 1-phosphate <=> UDP-glucose. UTP + D-Glucose 1-phosphate <=> Diphosphate + UDP-glucose (R00289, EC 2.7.7.9). Catalysed by UTP--glucose-1-phosphate uridylyltransferase: Cal7507_5838; UTP---glucose-1-phosphate uridylyltransferase: Cal7507_3019.
* UDP-glucose <=> UDP-glucuronate. UDP-glucose + H2O + 2 NAD+ <=> UDP-glucuronate + 2 NADH + 2 H+ (R00286, EC 1.1.1.22). Catalysed by UDPglucose 6-dehydrogenase: Cal7507_3795.
* (R)-Lactate <=> Pyruvate. (R)-Lactate + NAD+ <=> Pyruvate + NADH + H+ (R00704, EC 1.1.1.28). Catalysed by D-lactate dehydrogenase: Cal7507_0237.
* Ethanol <=> Acetaldehyde. Ethanol + NADP+ <=> Acetaldehyde + NADPH + H+ (R00746, EC 1.1.1.2). Catalysed by alcohol dehydrogenase (NADP+): Cal7507_5543.
* Ethanol <=> Acetaldehyde. Ethanol + NAD+ <=> Acetaldehyde + NADH + H+ (R00754, EC 1.1.1.1). Catalysed by S-(hydroxymethyl)glutathione dehydrogenase / alcohol dehydrogenase: Cal7507_2793; acetaldehyde dehydrogenase / alcohol dehydrogenase: Cal7507_3911.
* D-Fructose 1-phosphate <=> Glycerone phosphate. D-Fructose 1-phosphate <=> Glycerone phosphate + D-Glyceraldehyde (R02568, EC 4.1.2.13). Catalysed by fructose-bisphosphate aldolase, class II: Cal7507_0397; fructose-bisphosphate aldolase, class I: Cal7507_5192.
* beta-D-Glucose <=> D-Glucono-1,5-lactone. beta-D-Glucose + NAD+ <=> D-Glucono-1,5-lactone + NADH + H+ (R01520, EC 1.1.1.47). Catalysed by glucose 1-dehydrogenase: Cal7507_3674.
* beta-D-Glucose <=> D-Glucono-1,5-lactone. beta-D-Glucose + NADP+ <=> D-Glucono-1,5-lactone + NADPH + H+ (R01521, EC 1.1.1.47). Catalysed by glucose 1-dehydrogenase: Cal7507_3674.
* beta-D-Glucose <=> beta-D-Glucose 6-phosphate. ATP + beta-D-Glucose <=> ADP + beta-D-Glucose 6-phosphate (R01600, EC 2.7.1.2). Catalysed by glucokinase: Cal7507_2012; glucokinase: Cal7507_0693, Cal7507_5327.
* beta-D-Glucose <=> beta-D-Glucose 6-phosphate. Polyphosphate + beta-D-Glucose <=> Polyphosphate + beta-D-Glucose 6-phosphate (R02187, EC 2.7.1.63). Catalysed by polyphosphate glucokinase: Cal7507_3945.
* alpha-D-Glucose <=> alpha-D-Glucose 6-phosphate. ATP + alpha-D-Glucose <=> ADP + alpha-D-Glucose 6-phosphate (R01786, EC 2.7.1.2). Catalysed by glucokinase: Cal7507_2012; glucokinase: Cal7507_0693, Cal7507_5327.
* alpha-D-Glucose <=> alpha-D-Glucose 6-phosphate. Polyphosphate + alpha-D-Glucose <=> Polyphosphate + alpha-D-Glucose 6-phosphate (R02189, EC 2.7.1.63). Catalysed by polyphosphate glucokinase: Cal7507_3945.
* Butanal <=> Butanoyl-CoA. Butanal + CoA + NAD+ <=> Butanoyl-CoA + NADH + H+ (R01172, EC 1.2.1.10). Catalysed by acetaldehyde dehydrogenase / alcohol dehydrogenase: Cal7507_3911.
* Pyridoxine <=> Pyridoxal. Pyridoxine + NADP+ <=> Pyridoxal + NADPH + H+ (R01708, EC 1.1.1.65). Catalysed by pyridoxine 4-dehydrogenase: Cal7507_3217.
* Pyridoxamine <=> Pyridoxal. Pyridoxamine + H2O + Oxygen <=> Pyridoxal + Ammonia + Hydrogen peroxide (R01710, EC 1.4.3.5). Catalysed by pyridoxamine 5'-phosphate oxidase: Cal7507_3015, Cal7507_4547.
* Pyridoxine <=> Pyridoxal. Pyridoxine + Oxygen <=> Pyridoxal + Hydrogen peroxide (R01711, EC 1.4.3.5). Catalysed by pyridoxamine 5'-phosphate oxidase: Cal7507_3015, Cal7507_4547.
* L-Homoserine <=> O-Phospho-L-homoserine. ATP + L-Homoserine <=> ADP + O-Phospho-L-homoserine (R01771, EC 2.7.1.39). Catalysed by homoserine kinase: Cal7507_1723.
* O-Phospho-L-homoserine <=> L-Threonine. O-Phospho-L-homoserine + H2O <=> L-Threonine + Orthophosphate (R01466, EC 4.2.3.1). Catalysed by threonine synthase: Cal7507_0777, Cal7507_1546.
* L-Threonine <=> Glycine. L-Threonine <=> Glycine + Acetaldehyde (R00751, EC 4.1.2.48). Catalysed by threonine aldolase: Cal7507_0774.
* L-Homoserine <=> L-Aspartate 4-semialdehyde. L-Homoserine + NAD+ <=> L-Aspartate 4-semialdehyde + NADH + H+ (R01773, EC 1.1.1.3). Catalysed by homoserine dehydrogenase: Cal7507_2864.
* L-Homoserine <=> L-Aspartate 4-semialdehyde. L-Homoserine + NADP+ <=> L-Aspartate 4-semialdehyde + NADPH + H+ (R01775, EC 1.1.1.3). Catalysed by homoserine dehydrogenase: Cal7507_2864.
* L-Homoserine <=> O-Succinyl-L-homoserine. Succinyl-CoA + L-Homoserine <=> CoA + O-Succinyl-L-homoserine (R01777, EC 2.3.1.46). Catalysed by homoserine O-acetyltransferase/O-succinyltransferase: Cal7507_2345.
* LL-2,6-Diaminoheptanedioate <=> meso-2,6-Diaminoheptanedioate (R02735, EC 5.1.1.7). Catalysed by diaminopimelate epimerase: Cal7507_5989.
* meso-2,6-Diaminoheptanedioate <=> L-Lysine. meso-2,6-Diaminoheptanedioate <=> L-Lysine + CO2 (R00451, EC 4.1.1.20). Catalysed by diaminopimelate decarboxylase: Cal7507_2552.
* 2,3,4,5-Tetrahydrodipicolinate <=> (2S,4S)-4-Hydroxy-2,3,4,5-tetrahydrodipicolinate. 2,3,4,5-Tetrahydrodipicolinate + NAD+ + H2O <=> (2S,4S)-4-Hydroxy-2,3,4,5-tetrahydrodipicolinate + NADH + H+ (R04198, EC 1.17.1.8). Catalysed by 4-hydroxy-tetrahydrodipicolinate reductase: Cal7507_2497.
* 2,3,4,5-Tetrahydrodipicolinate <=> (2S,4S)-4-Hydroxy-2,3,4,5-tetrahydrodipicolinate. 2,3,4,5-Tetrahydrodipicolinate + NADP+ + H2O <=> (2S,4S)-4-Hydroxy-2,3,4,5-tetrahydrodipicolinate + NADPH + H+ (R04199, EC 1.17.1.8). Catalysed by 4-hydroxy-tetrahydrodipicolinate reductase: Cal7507_2497.
* Protoanemonin <=> cis-Acetylacrylate. Protoanemonin + H2O <=> cis-Acetylacrylate (R05510, EC 3.1.1.45). Catalysed by carboxymethylenebutenolidase: Cal7507_2320, Cal7507_4854, Cal7507_5085.
* N-Succinyl-LL-2,6-diaminoheptanedioate <=> N-Succinyl-2-L-amino-6-oxoheptanedioate. N-Succinyl-LL-2,6-diaminoheptanedioate + 2-Oxoglutarate <=> N-Succinyl-2-L-amino-6-oxoheptanedioate + L-Glutamate (R04475, EC 2.6.1.17). Catalysed by acetylornithine/N-succinyldiaminopimelate aminotransferase: Cal7507_0854.
* cis-4-Carboxymethylenebut-2-en-4-olide <=> 2-Maleylacetate. cis-4-Carboxymethylenebut-2-en-4-olide + H2O <=> 2-Maleylacetate (R03893, EC 3.1.1.45). Catalysed by carboxymethylenebutenolidase: Cal7507_2320, Cal7507_4854, Cal7507_5085.
* Chloroacetaldehyde <=> Chloroacetic acid. Chloroacetaldehyde + NAD+ + H2O <=> Chloroacetic acid + NADH + H+ (R05286, EC 1.2.1.3). Catalysed by aldehyde dehydrogenase (NAD+): Cal7507_4832.
* trans-3-Chloro-2-propene-1-ol <=> trans-3-Chloroallyl aldehyde. trans-3-Chloro-2-propene-1-ol + NAD+ <=> trans-3-Chloroallyl aldehyde + NADH + H+ (R05233, EC 1.1.1.1). Catalysed by S-(hydroxymethyl)glutathione dehydrogenase / alcohol dehydrogenase: Cal7507_2793; acetaldehyde dehydrogenase / alcohol dehydrogenase: Cal7507_3911.
* trans-3-Chloroallyl aldehyde <=> trans-3-Chloroacrylic acid. trans-3-Chloroallyl aldehyde + H2O <=> trans-3-Chloroacrylic acid + 2 H+ (R05237, EC 1.2.1.3). Catalysed by aldehyde dehydrogenase (NAD+): Cal7507_4832.
* cis-3-Chloro-2-propene-1-ol <=> cis-3-Chloroallyl aldehyde. cis-3-Chloro-2-propene-1-ol + NAD+ <=> cis-3-Chloroallyl aldehyde + NADH + H+ (R05234, EC 1.1.1.1). Catalysed by S-(hydroxymethyl)glutathione dehydrogenase / alcohol dehydrogenase: Cal7507_2793; acetaldehyde dehydrogenase / alcohol dehydrogenase: Cal7507_3911.
* cis-3-Chloroallyl aldehyde <=> cis-3-Chloroacrylic acid. cis-3-Chloroallyl aldehyde + H2O <=> cis-3-Chloroacrylic acid + 2 H+ (R05238, EC 1.2.1.3). Catalysed by aldehyde dehydrogenase (NAD+): Cal7507_4832.
* cis-2-Chloro-4-carboxymethylenebut-2-en-1,4-olide <=> 2-Chloromaleylacetate. cis-2-Chloro-4-carboxymethylenebut-2-en-1,4-olide + H2O <=> 2-Chloromaleylacetate (R05511, EC 3.1.1.45). Catalysed by carboxymethylenebutenolidase: Cal7507_2320, Cal7507_4854, Cal7507_5085.
* trans-4-Carboxymethylenebut-2-en-4-olide <=> 2-Maleylacetate. trans-4-Carboxymethylenebut-2-en-4-olide + H2O <=> 2-Maleylacetate (R06838, EC 3.1.1.45). Catalysed by carboxymethylenebutenolidase: Cal7507_2320, Cal7507_4854, Cal7507_5085.
* 1-Carboxybiuret <=> Urea-1,3-dicarboxylate. 1-Carboxybiuret + H2O <=> Urea-1,3-dicarboxylate + Ammonia (R12333, EC 3.5.1.131). Catalysed by 1-carboxybiuret hydrolase: Cal7507_4595.
* 2,5-Dichloro-carboxymethylenebut-2-en-4-olide <=> 2,5-Dichloro-4-oxohex-2-enedioate. 2,5-Dichloro-carboxymethylenebut-2-en-4-olide + H2O <=> 2,5-Dichloro-4-oxohex-2-enedioate (R06835, EC 3.1.1.45). Catalysed by carboxymethylenebutenolidase: Cal7507_2320, Cal7507_4854, Cal7507_5085.
* 1-Hydroxymethylnaphthalene <=> 1-Naphthaldehyde. 1-Hydroxymethylnaphthalene + NAD+ <=> 1-Naphthaldehyde + NADH + H+ (R06917, EC 1.1.1.1). Catalysed by S-(hydroxymethyl)glutathione dehydrogenase / alcohol dehydrogenase: Cal7507_2793; acetaldehyde dehydrogenase / alcohol dehydrogenase: Cal7507_3911.
* (2-Naphthyl)methanol <=> 2-Naphthaldehyde. (2-Naphthyl)methanol + NAD+ <=> 2-Naphthaldehyde + NADH + H+ (R06927, EC 1.1.1.1). Catalysed by S-(hydroxymethyl)glutathione dehydrogenase / alcohol dehydrogenase: Cal7507_2793; acetaldehyde dehydrogenase / alcohol dehydrogenase: Cal7507_3911.
* 2-Phenylacetamide <=> Phenylacetic acid. 2-Phenylacetamide + H2O <=> Phenylacetic acid + Ammonia (R02540, EC 3.5.1.4). Catalysed by amidase: Cal7507_1830, Cal7507_3265.
* Benzamide <=> Benzoate. Benzamide + H2O <=> Benzoate + Ammonia (R05590, EC 3.5.1.4). Catalysed by amidase: Cal7507_1830, Cal7507_3265.
* Trinitrotoluene <=> 4-Hydroxylamino-2,6-dinitrotoluene. Trinitrotoluene + 2 NADPH + 2 H+ <=> 4-Hydroxylamino-2,6-dinitrotoluene + 2 NADP+ + H2O (R08014, EC 1.-.-.-). Catalysed by N-ethylmaleimide reductase: Cal7507_3667, Cal7507_3975.
* 2,4-Diamino-6-nitrotoluene <=> 2,4-Diamino-6-hydroxylaminotoluene (R08034, EC 1.12.99.6). Catalysed by uptake hydrogenase small subunit: Cal7507_0143; uptake hydrogenase large subunit: Cal7507_0142.
* Trinitrotoluene <=> 4-Hydroxylamino-2,6-dinitrotoluene. Trinitrotoluene + 2 NADH + 2 H+ <=> 4-Hydroxylamino-2,6-dinitrotoluene + 2 NAD+ + H2O (R08017, EC 1.-.-.-). Catalysed by N-ethylmaleimide reductase: Cal7507_3667, Cal7507_3975.
* Trinitrotoluene <=> 2-Hydroxylamino-4,6-dinitrotoluene. Trinitrotoluene + 2 NADH + 2 H+ <=> 2-Hydroxylamino-4,6-dinitrotoluene + 2 NAD+ + H2O (R08042, EC 1.-.-.-). Catalysed by N-ethylmaleimide reductase: Cal7507_3667, Cal7507_3975.
* 5-Fluoromuconolactone <=> 2-Maleylacetate. 5-Fluoromuconolactone + H2O <=> 2-Maleylacetate + Hydrofluoric acid (R08120, EC 3.1.1.45). Catalysed by carboxymethylenebutenolidase: Cal7507_2320, Cal7507_4854, Cal7507_5085.
* 4-Fluoromuconolactone <=> 2-Maleylacetate. 4-Fluoromuconolactone + H2O <=> 2-Maleylacetate + Hydrofluoric acid (R08121, EC 3.1.1.45). Catalysed by carboxymethylenebutenolidase: Cal7507_2320, Cal7507_4854, Cal7507_5085.
* 2,3,5-Trichlorodienelactone <=> 2,3,5-Trichloromaleylacetate. 2,3,5-Trichlorodienelactone + H2O <=> 2,3,5-Trichloromaleylacetate (R09136, EC 3.1.1.45). Catalysed by carboxymethylenebutenolidase: Cal7507_2320, Cal7507_4854, Cal7507_5085.
* 3-Chloro-2-methyldienelactone <=> 3-Chloro-2-methylmaleylacetate. 3-Chloro-2-methyldienelactone + H2O <=> 3-Chloro-2-methylmaleylacetate (R09220, EC 3.1.1.45). Catalysed by carboxymethylenebutenolidase: Cal7507_2320, Cal7507_4854, Cal7507_5085.
* 2-Chloro-5-methyl-cis-dienelactone <=> 2-Chloro-5-methylmaleylacetate. 2-Chloro-5-methyl-cis-dienelactone + H2O <=> 2-Chloro-5-methylmaleylacetate (R09222, EC 3.1.1.45). Catalysed by carboxymethylenebutenolidase: Cal7507_2320, Cal7507_4854, Cal7507_5085.
* 5-Androstene-3,17-dione <=> Androstenedione (R09955, EC 5.3.3.1). Catalysed by steroid Delta-isomerase: Cal7507_5935.
* Methanesulfonic acid <=> Sulfite. Methanesulfonic acid + Reduced FMN + Oxygen <=> FMN + Sulfite + H2O + Formaldehyde (R10206, EC 1.14.14.34, 1.14.14.5). Catalysed by FMN reductase: Cal7507_1402; alkanesulfonate monooxygenase: Cal7507_0667, Cal7507_1269, Cal7507_1273, Cal7507_1404, Cal7507_4482.
* Guanidine <=> Carboxyguanidine. ATP + Guanidine + HCO3- <=> ADP + Orthophosphate + Carboxyguanidine (R13626, EC 6.3.4.26). Catalysed by urea/guanidine carboxylase: Cal7507_4155.

Modules complete in this genome:
* Pentose phosphate pathway (Pentose phosphate cycle) (M00004)
* Pentose phosphate pathway, oxidative phase, glucose-6P => ribulose-5P (M00006)
* Pentose phosphate pathway, non-oxidative phase, fructose-6P => ribose-5P (M00007)
* Assimilatory sulfate reduction, sulfate => H2S (M00176)
* Assimilatory nitrate reduction, nitrate => ammonia (M00531)
* CAM (Crassulacean acid metabolism), dark (M00168)
* Reductive pentose phosphate cycle (Calvin cycle) (M00165)
* Nitrogen fixation, nitrogen => ammonia (M00175)
